Pathway: 2-Oxocarboxylic acid metabolism - Escherichia coli O157:H7 Sakai (EHEC)
KEGG pathway ecs01210
Organism: Escherichia coli O157:H7 Sakai (EHEC) (Prokaryotes > Bacteria > Enterobacteria > Escherichia)
Projected from a reference pathway through KEGG orthologs, so not all of it need apply to this organism.
Class: Pathway map

## Valine/isoleucine biosynthesis, pyruvate => valine / 2-oxobutanoate => isoleucine (module M00019, complete in this genome)
1) Pyruvate => (S)-2-Acetolactate. (S)-2-Acetolactate + CO2 <=> 2 Pyruvate (R00226, EC 2.2.1.6). Catalysed by acetolactate synthase I/II/III large subunit: ilvI (ECs_0081), ilvB (ECs_4612), ilvG (ECs_4702); acetolactate synthase I/III small subunit: ilvH (ECs_0082), ilvN (ECs_4611); acetolactate synthase II small subunit: ilvM (ECs_4703).
2) (S)-2-Acetolactate <=> 3-Hydroxy-3-methyl-2-oxobutanoic acid (R05071, EC 1.1.1.86). Catalysed by ketol-acid reductoisomerase: ilvC (ECs_4708).
3) 3-Hydroxy-3-methyl-2-oxobutanoic acid => (R)-2,3-Dihydroxy-3-methylbutanoate. (R)-2,3-Dihydroxy-3-methylbutanoate + NADP+ <=> 3-Hydroxy-3-methyl-2-oxobutanoic acid + NADPH + H+ (R04440, EC 1.1.1.86). Catalysed by ketol-acid reductoisomerase: ilvC.
Alternative to steps 2-3: (S)-2-Acetolactate => (R)-2,3-Dihydroxy-3-methylbutanoate. (R)-2,3-Dihydroxy-3-methylbutanoate + NADP+ <=> (S)-2-Acetolactate + NADPH + H+ (R04439, EC 1.1.1.86). Catalysed by ketol-acid reductoisomerase: ilvC.
4) (R)-2,3-Dihydroxy-3-methylbutanoate => 3-Methyl-2-oxobutanoic acid. (R)-2,3-Dihydroxy-3-methylbutanoate <=> 3-Methyl-2-oxobutanoic acid + H2O (R04441, EC 4.2.1.9). Catalysed by dihydroxy-acid dehydratase: ilvD (ECs_4705).
5) 3-Methyl-2-oxobutanoic acid <=> L-Valine. L-Valine + 2-Oxoglutarate <=> 3-Methyl-2-oxobutanoic acid + L-Glutamate (R01214, EC 2.6.1.42). Catalysed by branched-chain amino acid aminotransferase: ilvE (ECs_4704).
6) New starting compound: 2-Oxobutanoate => (S)-2-Aceto-2-hydroxybutanoate. Pyruvate + 2-Oxobutanoate <=> (S)-2-Aceto-2-hydroxybutanoate + CO2 (R08648, EC 2.2.1.6). Catalysed by acetolactate synthase I/II/III large subunit: ilvI, ilvB, ilvG; acetolactate synthase I/III small subunit: ilvH, ilvN; acetolactate synthase II small subunit: ilvM.
7) (S)-2-Aceto-2-hydroxybutanoate <=> (R)-3-Hydroxy-3-methyl-2-oxopentanoate (R05069, EC 1.1.1.86). Catalysed by ketol-acid reductoisomerase: ilvC.
8) (R)-3-Hydroxy-3-methyl-2-oxopentanoate => (R)-2,3-Dihydroxy-3-methylpentanoate. (R)-2,3-Dihydroxy-3-methylpentanoate + NADP+ <=> (R)-3-Hydroxy-3-methyl-2-oxopentanoate + NADPH + H+ (R05068, EC 1.1.1.86). Catalysed by ketol-acid reductoisomerase: ilvC.
9) (R)-2,3-Dihydroxy-3-methylpentanoate => (S)-3-Methyl-2-oxopentanoic acid. (R)-2,3-Dihydroxy-3-methylpentanoate <=> (S)-3-Methyl-2-oxopentanoic acid + H2O (R05070, EC 4.2.1.9). Catalysed by dihydroxy-acid dehydratase: ilvD.
10) (S)-3-Methyl-2-oxopentanoic acid <=> L-Isoleucine. L-Isoleucine + 2-Oxoglutarate <=> (S)-3-Methyl-2-oxopentanoic acid + L-Glutamate (R02199, EC 2.6.1.42). Catalysed by branched-chain amino acid aminotransferase: ilvE.

## Citrate cycle, first carbon oxidation, oxaloacetate => 2-oxoglutarate (module M00010, complete in this genome)
1) Oxaloacetate + Acetyl-CoA => Citrate. Citrate + CoA <=> Acetyl-CoA + H2O + Oxaloacetate (R00351, EC 2.3.3.1, 2.3.3.5). Catalysed by citrate synthase: gltA (ECs_0745); 2-methylcitrate synthase: prpC (ECs_0386).
2) Citrate => Isocitrate. Citrate <=> cis-Aconitate + H2O (R01325, EC 4.2.1.3). Catalysed by aconitate hydratase 2 / 2-methylisocitrate dehydratase: acnB (ECs_0122); aconitate hydratase A / 2-methylisocitrate dehydratase: acnA (ECs_1849). Then: Isocitrate <=> cis-Aconitate + H2O (R01900, EC 4.2.1.3). Catalysed by aconitate hydratase 2 / 2-methylisocitrate dehydratase: acnB; aconitate hydratase A / 2-methylisocitrate dehydratase: acnA. Alternatively: Citrate <=> Isocitrate (R01324, EC 4.2.1.3). Catalysed by aconitate hydratase 2 / 2-methylisocitrate dehydratase: acnB; aconitate hydratase A / 2-methylisocitrate dehydratase: acnA.
3) Isocitrate => 2-Oxoglutarate. Isocitrate + NADP+ <=> Oxalosuccinate + NADPH + H+ (R01899, EC 1.1.1.42). Catalysed by isocitrate dehydrogenase: icd (ECs_1608). Then: Oxalosuccinate <=> 2-Oxoglutarate + CO2 (R00268, EC 1.1.1.42). Catalysed by isocitrate dehydrogenase: icd. Alternatively: Isocitrate + NADP+ <=> 2-Oxoglutarate + CO2 + NADPH + H+ (R00267, EC 1.1.1.42). Catalysed by isocitrate dehydrogenase: icd.

## Ornithine biosynthesis, glutamate => ornithine (module M00028, complete in this genome)
1) L-Glutamate => N-Acetyl-L-glutamate. Acetyl-CoA + L-Glutamate <=> CoA + N-Acetyl-L-glutamate (R00259, EC 2.3.1.1). Catalysed by amino-acid N-acetyltransferase: argA (ECs_3675).
2) N-Acetyl-L-glutamate => N-Acetyl-L-glutamate 5-phosphate. ATP + N-Acetyl-L-glutamate <=> ADP + N-Acetyl-L-glutamate 5-phosphate (R02649, EC 2.7.2.8). Catalysed by acetylglutamate kinase: argB (ECs_4888).
3) N-Acetyl-L-glutamate 5-phosphate => N-Acetyl-L-glutamate 5-semialdehyde. N-Acetyl-L-glutamate 5-semialdehyde + Orthophosphate + NADP+ <=> N-Acetyl-L-glutamate 5-phosphate + NADPH + H+ (R03443, EC 1.2.1.38). Catalysed by N-acetyl-gamma-glutamyl-phosphate reductase: argC (ECs_4887).
4) N-Acetyl-L-glutamate 5-semialdehyde => N-Acetylornithine. N-Acetylornithine + 2-Oxoglutarate <=> N-Acetyl-L-glutamate 5-semialdehyde + L-Glutamate (R02283, EC 2.6.1.11). Catalysed by acetylornithine/N-succinyldiaminopimelate aminotransferase: argD (ECs_4210).
5) N-Acetylornithine => L-Ornithine. N-Acetylornithine + H2O <=> Acetate + L-Ornithine (R00669, EC 3.5.1.16). Catalysed by acetylornithine deacetylase: argE (ECs_4886).

## Leucine biosynthesis, 2-oxoisovalerate => 2-oxoisocaproate (module M00432, complete in this genome)
1) 3-Methyl-2-oxobutanoic acid + Acetyl-CoA => alpha-Isopropylmalate. alpha-Isopropylmalate + CoA <=> Acetyl-CoA + 3-Methyl-2-oxobutanoic acid + H2O (R01213, EC 2.3.3.13). Catalysed by 2-isopropylmalate synthase: leuA (ECs_0078).
2) alpha-Isopropylmalate => (2R,3S)-3-Isopropylmalate. alpha-Isopropylmalate <=> 2-Isopropylmaleate + H2O (R03968, EC 4.2.1.33). Catalysed by 3-isopropylmalate/(R)-2-methylmalate dehydratase large subunit: leuC (ECs_0076); 3-isopropylmalate/(R)-2-methylmalate dehydratase small subunit: leuD (ECs_0075). Then: (2R,3S)-3-Isopropylmalate <=> 2-Isopropylmaleate + H2O (R04001, EC 4.2.1.33). Catalysed by 3-isopropylmalate/(R)-2-methylmalate dehydratase large subunit: leuC; 3-isopropylmalate/(R)-2-methylmalate dehydratase small subunit: leuD.
3) (2R,3S)-3-Isopropylmalate => 4-Methyl-2-oxopentanoate. (2R,3S)-3-Isopropylmalate + NAD+ <=> (2S)-2-Isopropyl-3-oxosuccinate + NADH + H+ (R04426, EC 1.1.1.85). Catalysed by 3-isopropylmalate dehydrogenase: leuB (ECs_0077). Then: 4-Methyl-2-oxopentanoate + CO2 <=> (2S)-2-Isopropyl-3-oxosuccinate (R01652). Non-enzymatic.

## Pyruvate oxidation, pyruvate => acetyl-CoA (module M00307, complete in this genome)
1) Pyruvate + Thiamin diphosphate => 2-(alpha-Hydroxyethyl)thiamine diphosphate. Pyruvate + Thiamin diphosphate <=> 2-(alpha-Hydroxyethyl)thiamine diphosphate + CO2 (R00014, EC 1.2.4.1, 2.2.1.6). Catalysed by pyruvate dehydrogenase E1 component: aceE (ECs_0118); acetolactate synthase I/II/III large subunit: ilvI, ilvB, ilvG; acetolactate synthase I/III small subunit: ilvH, ilvN; acetolactate synthase II small subunit: ilvM.
2) 2-(alpha-Hydroxyethyl)thiamine diphosphate + Enzyme N6-(lipoyl)lysine <=> [Dihydrolipoyllysine-residue acetyltransferase] S-acetyldihydrolipoyllysine + Thiamin diphosphate (R03270, EC 1.2.4.1). Catalysed by pyruvate dehydrogenase E1 component: aceE.
3) [Dihydrolipoyllysine-residue acetyltransferase] S-acetyldihydrolipoyllysine => Acetyl-CoA + Enzyme N6-(dihydrolipoyl)lysine. Acetyl-CoA + Enzyme N6-(dihydrolipoyl)lysine <=> CoA + [Dihydrolipoyllysine-residue acetyltransferase] S-acetyldihydrolipoyllysine (R02569, EC 2.3.1.12). Catalysed by pyruvate dehydrogenase E2 component (dihydrolipoyllysine-residue acetyltransferase): aceF (ECs_0119).
Alternative to steps 1-3: Pyruvate => Acetyl-CoA. Pyruvate + CoA + NAD+ <=> Acetyl-CoA + CO2 + NADH + H+ (R00209, EC 1.2.1.104). Catalysed by pyruvate dehydrogenase E1 component: aceE; dihydrolipoyl dehydrogenase: lpd (ECs_0120); pyruvate dehydrogenase E2 component (dihydrolipoyllysine-residue acetyltransferase): aceF. Alternatively: 2 Reduced ferredoxin + Acetyl-CoA + CO2 + 2 H+ <=> 2 Oxidized ferredoxin + Pyruvate + CoA (R01196, EC 1.2.7.1). Catalysed by pyruvate-ferredoxin/flavodoxin oxidoreductase: pfo (ECs_2000). Alternatively: Pyruvate + CoA + Oxidized flavodoxin <=> Acetyl-CoA + CO2 + Reduced flavodoxin (R10866, EC 1.2.8.1). Catalysed by pyruvate-ferredoxin/flavodoxin oxidoreductase: pfo.
4) Enzyme N6-(dihydrolipoyl)lysine => Enzyme N6-(lipoyl)lysine. Enzyme N6-(dihydrolipoyl)lysine + NAD+ <=> Enzyme N6-(lipoyl)lysine + NADH + H+ (R07618, EC 1.8.1.4). Catalysed by dihydrolipoyl dehydrogenase: lpd.

## Isoleucine biosynthesis, pyruvate => 2-oxobutanoate (module M00535, partly present)
1) Pyruvate => (R)-2-Methylmalate. Reaction R07399. No gene is listed for this step.
2) (R)-2-Methylmalate => 2-Methylmaleate. (R)-2-Methylmalate <=> 2-Methylmaleate + H2O (R03896, EC 4.2.1.35). Catalysed by 3-isopropylmalate/(R)-2-methylmalate dehydratase large subunit: leuC; 3-isopropylmalate/(R)-2-methylmalate dehydratase small subunit: leuD.
3) 2-Methylmaleate => D-erythro-3-Methylmalate. 2-Methylmaleate + H2O <=> D-erythro-3-Methylmalate (R03898, EC 4.2.1.35). Catalysed by 3-isopropylmalate/(R)-2-methylmalate dehydratase large subunit: leuC; 3-isopropylmalate/(R)-2-methylmalate dehydratase small subunit: leuD.
4) D-erythro-3-Methylmalate => 2-Oxobutanoate. 2-Oxobutanoate + CO2 + NADH + H+ <=> D-erythro-3-Methylmalate + NAD+ (R00994, EC 1.1.1.85). Catalysed by 3-isopropylmalate dehydrogenase: leuB.

## Further reactions
L-Aspartate => 4-Phospho-L-aspartate. ATP + L-Aspartate <=> ADP + 4-Phospho-L-aspartate (R00480, EC 2.7.2.4). Catalysed by aspartate kinase: lysC (ECs_5007).
4-Phospho-L-aspartate => L-Aspartate 4-semialdehyde. L-Aspartate 4-semialdehyde + Orthophosphate + NADP+ <=> 4-Phospho-L-aspartate + NADPH + H+ (R02291, EC 1.2.1.11). Catalysed by aspartate-semialdehyde dehydrogenase: asd (ECs_4278).
2-Oxoglutarate <=> L-Glutamate. L-Alanine + 2-Oxoglutarate <=> Pyruvate + L-Glutamate (R00258, EC 2.6.1.2). Catalysed by alanine-synthesizing transaminase: alaA (ECs_3174).
Links 2-Oxoglutarate + L-Phenylalanine and L-Glutamate + Phenylpyruvate. L-Phenylalanine + 2-Oxoglutarate <=> Phenylpyruvate + L-Glutamate (R00694, EC 2.6.1.1). Catalysed by aspartate aminotransferase: aspC (ECs_1011).
Links 2-Oxoglutarate + L-Tyrosine and L-Glutamate + 3-(4-Hydroxyphenyl)pyruvate. L-Tyrosine + 2-Oxoglutarate <=> 3-(4-Hydroxyphenyl)pyruvate + L-Glutamate (R00734, EC 2.6.1.1). Catalysed by aspartate aminotransferase: aspC.
2-Oxoglutarate => Succinyl-CoA. 2-Oxoglutarate + CoA + NAD+ <=> Succinyl-CoA + CO2 + NADH + H+ (R08549, EC 1.2.1.105). Catalysed by 2-oxoglutarate dehydrogenase E1 component: sucA (ECs_0751); dihydrolipoyl dehydrogenase: lpd; 2-oxoglutarate dehydrogenase E2 component (dihydrolipoamide succinyltransferase): sucB (ECs_0752).
2-Oxoadipate => Glutaryl-CoA. 2-Oxoadipate + CoA + NAD+ <=> Glutaryl-CoA + CO2 + NADH + H+ (R01933, EC 1.2.1.-). Catalysed by dihydrolipoyl dehydrogenase: lpd; 2-oxoglutarate dehydrogenase E2 component (dihydrolipoamide succinyltransferase): sucB.
3-Methyl-2-oxobutanoic acid => 2-Methylpropanoyl-CoA. 3-Methyl-2-oxobutanoic acid + CoA + NAD+ <=> 2-Methylpropanoyl-CoA + CO2 + NADH + H+ (R01210, EC 1.2.1.25). Catalysed by dihydrolipoyl dehydrogenase: lpd.
2-Oxobutanoate <=> (S)-2-Aminobutanoate. (S)-2-Aminobutanoate + 2-Oxoglutarate <=> 2-Oxobutanoate + L-Glutamate (R10991, EC 2.6.1.42). Catalysed by branched-chain amino acid aminotransferase: ilvE.
(S)-3-Methyl-2-oxopentanoic acid => (S)-2-Methylbutanoyl-CoA. (S)-3-Methyl-2-oxopentanoic acid + CoA + NAD+ <=> (S)-2-Methylbutanoyl-CoA + CO2 + NADH + H+ (R03171, EC 1.2.1.25). Catalysed by dihydrolipoyl dehydrogenase: lpd.
Oxaloacetate <=> L-Aspartate. L-Aspartate + 2-Oxoglutarate <=> Oxaloacetate + L-Glutamate (R00355, EC 2.6.1.1). Catalysed by aspartate aminotransferase: aspC.
alpha-Isopropylmalate => (2R,3S)-3-Isopropylmalate. (2R,3S)-3-Isopropylmalate <=> alpha-Isopropylmalate (R10170, EC 4.2.1.33). Catalysed by 3-isopropylmalate/(R)-2-methylmalate dehydratase large subunit: leuC; 3-isopropylmalate/(R)-2-methylmalate dehydratase small subunit: leuD.
(2R,3S)-3-Isopropylmalate => 4-Methyl-2-oxopentanoate. (2R,3S)-3-Isopropylmalate + NAD+ <=> 4-Methyl-2-oxopentanoate + CO2 + NADH + H+ (R10052, EC 1.1.1.85). Catalysed by 3-isopropylmalate dehydrogenase: leuB.
4-Methyl-2-oxopentanoate <=> L-Leucine. L-Leucine + 2-Oxoglutarate <=> 4-Methyl-2-oxopentanoate + L-Glutamate (R01090, EC 2.6.1.42). Catalysed by branched-chain amino acid aminotransferase: ilvE.
4-Methyl-2-oxopentanoate => 3-Methylbutanoyl-CoA. 4-Methyl-2-oxopentanoate + CoA + NAD+ <=> 3-Methylbutanoyl-CoA + CO2 + NADH + H+ (R01651, EC 1.2.1.25). Catalysed by dihydrolipoyl dehydrogenase: lpd.
2-(2'-Methylthio)ethylmalic acid <=> 3-(2'-Methylthio)ethylmalic acid (R08620, EC 4.2.1.170). Catalysed by 3-isopropylmalate/(R)-2-methylmalate dehydratase large subunit: leuC.
Links 2-Oxo-5-methylthiopentanoic acid and Homomethionine. 2-Oxo-5-methylthiopentanoic acid + L-Amino acid <=> Homomethionine + 2-Oxo acid (R08622, EC 2.6.1.-). Catalysed by branched-chain amino acid aminotransferase: ilvE.
2-(3'-Methylthio)propylmalic acid <=> 3-(3'-Methylthio)propylmalic acid (R08624, EC 4.2.1.170). Catalysed by 3-isopropylmalate/(R)-2-methylmalate dehydratase large subunit: leuC.
Links 2-Oxo-6-methylthiohexanoic acid and Dihomomethionine. 2-Oxo-6-methylthiohexanoic acid + L-Amino acid <=> Dihomomethionine + 2-Oxo acid (R08626, EC 2.6.1.-). Catalysed by branched-chain amino acid aminotransferase: ilvE.
2-(4'-Methylthio)butylmalic acid <=> 3-(4'-Methylthio)butylmalic acid (R08628, EC 4.2.1.170). Catalysed by 3-isopropylmalate/(R)-2-methylmalate dehydratase large subunit: leuC.
2-(5'-Methylthio)pentylmalic acid <=> 3-(5'-Methylthio)pentylmalic acid (R08634, EC 4.2.1.170). Catalysed by 3-isopropylmalate/(R)-2-methylmalate dehydratase large subunit: leuC.
2-(6'-Methylthio)hexylmalic acid <=> 3-(6'-Methylthio)hexylmalic acid (R08641, EC 4.2.1.170). Catalysed by 3-isopropylmalate/(R)-2-methylmalate dehydratase large subunit: leuC.
2-(7'-Methylthio)heptylmalic acid <=> 3-(7'-Methylthio)heptylmalic acid (R08645, EC 4.2.1.170). Catalysed by 3-isopropylmalate/(R)-2-methylmalate dehydratase large subunit: leuC.

## Modules complete in this genome
Valine/isoleucine biosynthesis, pyruvate => valine / 2-oxobutanoate => isoleucine (M00019)
Ornithine biosynthesis, glutamate => ornithine (M00028)
Citrate cycle, first carbon oxidation, oxaloacetate => 2-oxoglutarate (M00010)
Citrate cycle, second carbon oxidation, 2-oxoglutarate => oxaloacetate (M00011)
Leucine biosynthesis, 2-oxoisovalerate => 2-oxoisocaproate (M00432)
Pyruvate oxidation, pyruvate => acetyl-CoA (M00307)
